methionine synthesis, threonine synthesis in Arabidopsis thaliana
Subsystem of Arnold2014_WT_Cntl_Loopless_Cyclic (HAHerrmann/FluxSamplingCol0Fum2), a genome-scale metabolic model of Arabidopsis thaliana. It holds 3 reactions and 4 genes.

1. H-Ser dehydrogenase (HSerDHNADP_h), EC 1.1.1.3
   H+, proton + Nicotinamide adenine dinucleotide phosphate - reduced + Aspartate 4-semialdehyde => Nicotinamide adenine dinucleotide phosphate + Homoserine  (chloroplast)
   Genes: 4*(AK-HSDH I [AT1G31230] AK-HSDH II [AT4G19710]) Closed in the default model.

2. H-Ser kinase (HSerK_h), EC 2.7.1.39
   Homoserine + Adenosine triphosphate => Adenosine diphosphate + O-Phosphohomoserine + H+, proton  (chloroplast)
   Genes: HSK [AT2G17265]

3. H-Ser dehydrogenase (HSerDHNAD_h), EC 1.1.1.3
   Nicotinamide adenine dinucleotide - reduced + Aspartate 4-semialdehyde + H+, proton => Homoserine + Nicotinamide adenine dinucleotide  (chloroplast)
   Genes: 4*(AK-HSDH I [AT1G31230] AK-HSDH II [AT4G19710])

Genes: 4*, AK-HSDH I, AK-HSDH II, HSK